# Nitrogen cycle - Pseudovibrio brasiliensis
KEGG pathway pbri01310
Organism: Pseudovibrio brasiliensis (Prokaryotes > Bacteria > Alphaproteobacteria > Pseudovibrio)
Projected from a reference pathway through KEGG orthologs, so not all of it need apply to this organism.
Only part of this genome's gene assignments is listed here.
Class: Pathway map

Reactions
* Nitrate => Nitrite. Nitrite + Acceptor + H2O <=> Nitrate + Reduced acceptor (R00798, EC 1.7.99.-). Catalysed by nitrate reductase (cytochrome): napA (KGB56_17335), napA (KGB56_22330).
* Nitrate => Nitrite. 2 Ferrocytochrome + Nitrate <=> 2 Ferricytochrome + Nitrite + H2O (R03071, EC 1.9.6.1). Catalysed by nitrate reductase (cytochrome): napA.
